Reactions with no subsystem in Helicobacter pylori SNT49
Subsystem of AGORA2 Helicobacter pylori SNT49, a genome-scale metabolic model of Helicobacter pylori SNT49, version 2.01. It holds 1 reaction.

- 0.0030965 10-Formyltetrahydrofolate + 0.0030965 2-Demethylmenaquinone 8 + 0.0030965 5-Methyltetrahydrofolate + 0.0030965 acyl carrier protein + 0.025011 Peptidoglycan polymer (n subunits) + 0.0030965 Adenosylcobalamin + 0.42793 L-alanine + 0.0030965 S-Adenosyl-L-methionine + 0.2467 L-arginine + 0.20083 L-asparagine + 0.20083 L-aspartate + 40.1102 ATP + 0.0030965 calcium(2+) + 0.0030965 Chloride + 0.010648 cardiolipin (tetraoctadecanoyl, n-C18:0) + 0.010648 cardiolipin (14-methyl-hexadecanoyl, anteiso-C17) + 0.010648 cardiolipin (15-methyl-hexadecanoyl, iso-C17) + 0.0030965 Coenzyme A + 0.0030965 Co2+ + 0.025011 core oligosaccharide lipid A + 0.084104 CTP + 0.0030965 Cu2+ + 0.076147 L-cysteine + 0.019547 dATP + 0.012497 dCTP + 0.012497 dGTP + DNA replication + 0.02504 dTDP-L-rhamnose + 0.019547 dTTP + 0.0030965 Flavin adenine dinucleotide oxidized + 0.0030965 Fe2+ + 0.0030965 Fe3+ + 0.21909 L-glutamine + 0.21909 L-glutamate + 0.50987 Glycine + 0.0030965 Reduced glutathione + 0.13541 GTP + 35.5403 Water + 0.079264 L-histidine + 0.2418 L-isoleucine + 0.0030965 potassium + 0.02504 KDO(2)-lipid IV(A) with laurate + 0.37539 L-leucine + 0.28544 L-lysine + 0.1278 L-methionine + 0.0030965 magnesium + 0.0030965 Mn2+ + 0.0030965 Menaquinone 8 + 0.0030965 Nicotinamide adenine dinucleotide + 0.0030965 Nicotinamide adenine dinucleotide phosphate + 0.010648 phosphatidylethanolamine (dioctadecanoyl, n-C18:0) + 0.010648 Phosphatidylethanolamine (14-methyl-hexadecanoyl, anteiso-C17) + 0.010648 Phosphatidylethanolamine (15-methyl-hexadecanoyl, iso-C17) + 0.010648 Phosphatidylglycerol (dioctadecanoyl, n-C18:0) + 0.010648 Phosphatidylglycerol (14-methyl-hexadecanoyl, anteiso-C17) + 0.010648 Phosphatidylglycerol (15-methyl-hexadecanoyl, iso-C17) + 0.15452 L-phenylalanine + 0.0030965 Protoheme + 0.18435 L-proline + Protein biosynthesis + 0.0030965 Putrescine + 0.0030965 Pyridoxal 5-phosphate + 0.0030965 Ubiquinone-8 + 0.0030965 Riboflavin + RNA transcription + 0.17946 L-serine + 0.0030965 Siroheme + 0.0030965 sulfate + 0.0030965 Spermidine + 0.0030965 5,6,7,8-Tetrahydrofolate + 0.0030965 Thiamine diphosphate + 0.21107 L-threonine + 0.047202 L-tryptophan + 0.12068 L-tyrosine + 0.025011 Undecaprenyl diphosphate + 0.090832 UTP + 0.35223 L-valine + 0.0030965 Zinc → 0.025011 Peptidoglycan polymer (n-1 subunits) + 40 ADP + 0.0030965 apoprotein + Produced biomass + 0.0030965 Cobinamide + 0.0030965 5,6-Dimethylbenzimidazole + 40 proton + 39.9969 hydrogenphosphate + 0.48461 Diphosphate in the cytoplasm. bio1, no gene assigned.